One carbon pool by folate in Clostridiales bacterium CIM:MAG 442 (metagenomic species pangenome msp_0732)
Subsystem of Gut microbiome atlas model msp_0732, a genome-scale metabolic model of Clostridiales bacterium CIM:MAG 442 (metagenomic species pangenome msp_0732). It holds 10 reactions.
The model file names no subsystems; reactions are grouped by the subsystem or pathway that their identifiers have in BiGG, VMH, KEGG or MetaCyc, so a group may be only a fragment of its pathway.

1. 5,10-methylenetetrahydrofolate:NADP+ oxidoreductase, EC 1.5.1.5
   NADP + 5-10-Methylenetetrahydrofolate <-> NADPH + 5-10-Methenyltetrahydrofolate  (cytosol)

2. 5,10-Methenyltetrahydrofolate 5-hydrolase(decyclizing), EC 3.5.4.9, 6.3.4.3
   H2O + 5-10-Methenyltetrahydrofolate <-> H+ + 10-Formyltetrahydrofolate  (cytosol)

3. 10-Formyltetrahydrofolate:L-methionyl-tRNA N-formyltransferase, EC 2.1.2.9
   10-Formyltetrahydrofolate + L-Methionyl-tRNA -> H+ + Tetrahydrofolate + N-Formylmethionyl-tRNA  (cytosol)

4. Formate:tetrahydrofolate ligase (ADP-forming), EC 3.5.4.9, 6.3.4.3
   ATP + Formate + Tetrahydrofolate -> ADP + Phosphate + 10-Formyltetrahydrofolate  (cytosol)

5. 5,6,7,8-Tetrahydrofolate:NAD+ oxidoreductase, EC 1.5.1.3
   2 NAD + Tetrahydrofolate <-> 2 NADH + 2 H+ + Folate  (cytosol)

6. S-Aminomethyldihydrolipoylprotein:(6S)-tetrahydrofolate, EC 2.1.2.10
   H2O + 5-10-Methenyltetrahydrofolate <-> H+ + 5-Formyltetrahydrofolate  (cytosol)

7. 5-Formyltetrahydrofolate cyclo-ligase (ADP-forming), EC 6.3.3.2
   ATP + 5-Formyltetrahydrofolate -> ADP + Phosphate + 5-10-Methenyltetrahydrofolate  (cytosol)

8. rxn03005, EC 2.1.2.2
   H2O + 5-10-Methenyltetrahydrofolate + GAR -> 2 H+ + Tetrahydrofolate + N-Formyl-GAR  (cytosol)

9. 5-methyltetrahydrofolate:NADP+ oxidoreductase, EC 1.5.1.20, 1.7.99.5
   NADPH + H+ + 5-10-Methylenetetrahydrofolate -> NADP + 5-Methyltetrahydrofolate  (cytosol)

10. 5-methyltetrahydrofolate:NAD+ oxidoreductase, EC 1.5.1.20
   NADH + H+ + 5-10-Methylenetetrahydrofolate -> NAD + 5-Methyltetrahydrofolate  (cytosol)